Citrate cycle (TCA cycle) in Saccharomyces cerevisiae S288C
Subsystem of The Consensus Genome-Scale Metabolic Model of Yeast (hongzhonglu/digital_cell_course), a genome-scale metabolic model of Saccharomyces cerevisiae S288C. It holds 14 reactions and 17 genes.

- acetyl-CoA + H2O + oxaloacetate → citrate + CoA + H+ in the peroxisome. citrate synthase, peroxisomal (EC 2.3.3.16), encoded by CIT2. PMID 10587442.
- citrate ⇌ cis-aconitate + H2O in the cytoplasm. citrate to cis-aconitate(3-), cytoplasmic (EC 4.2.1.3), encoded by ACO1. PMID 15975908.
- cis-aconitate + H2O ⇌ isocitrate in the cytoplasm. cis-aconitate(3-) to isocitrate (EC 4.2.1.3), encoded by ACO1. PMID 15975908.
- isocitrate + NADP(+) ⇌ 2-oxoglutarate + CO2 + NADPH in the cytoplasm. isocitrate dehydrogenase (NADP) (EC 1.1.1.42), encoded by IDP2. PMID 9175438.
- fumarate + H2O ⇌ (S)-malate in the cytoplasm. fumarase, cytoplasmic (EC 4.2.1.2), encoded by FUM1. PMID 11585823, 20231875.
- (S)-malate + NAD ⇌ H+ + NADH + oxaloacetate in the cytoplasm. malate dehydrogenase, cytoplasmic (EC 1.1.1.37), encoded by MDH2. PMID 11914276.
- succinate + ubiquinone-6 ⇌ fumarate + ubiquinol-6 in the mitochondrion. succinate dehydrogenase (ubiquinone-6) (EC 1.3.5.1), encoded by (SDH4 and SDH9 and SDH3 and SDH2) or (SDH4 and SDH3 and SDH1 and SDH2) or (SHH4 and SDH9 and SDH3 and SDH2). PMID 9929002.
- fumarate + H2O ⇌ (S)-malate in the mitochondrion. fumarase (EC 4.2.1.2), encoded by FUM1. PMID 9627400.
- (S)-malate + NAD ⇌ H+ + NADH + oxaloacetate in the mitochondrion. malate dehydrogenase (EC 1.1.1.37), encoded by MDH1. PMID 9175438.
- acetyl-CoA + H2O + oxaloacetate → citrate + CoA + H+ in the mitochondrion. citrate synthase (EC 2.3.3.1), encoded by CIT1 or CIT3. PMID 9140965.
- citrate ⇌ cis-aconitate + H2O in the mitochondrion. citrate to cis-aconitate(3-) (EC 4.2.1.3), encoded by ACO1. PMID 21623372.
- cis-aconitate + H2O ⇌ isocitrate in the mitochondrion. cis-aconitate(3-) to isocitrate (EC 4.2.1.3), encoded by ACO1. PMID 21623372.
- isocitrate + NAD → 2-oxoglutarate + CO2 + NADH in the mitochondrion. isocitrate dehydrogenase (NAD+) (EC 1.1.1.41), encoded by IDH1 and IDH2. PMID 1644826.
- isocitrate + NADP(+) → 2-oxoglutarate + CO2 + NADPH in the mitochondrion. isocitrate dehydrogenase (EC 1.1.1.42), encoded by IDP1. PMID 1989987, 8099357.

Genes: ACO1, CIT1, CIT3, CIT2, FUM1, IDH1, IDH2, IDP2, MDH1, MDH2, SDH4, SDH9, SDH3, SDH2, SDH1, SHH4, IDP1